NP_bin_45_pep (JianfengLiu1/Biohydrogen_GEMs_iMeta): Methylglyoxal Metabolism
Organism: an organism or community that the file does not name
4 reactions and 4 genes.
The model file names no subsystems; reactions are grouped by the subsystem or pathway that their identifiers have in BiGG, VMH, KEGG or MetaCyc, so a group may be only a fragment of its pathway.

1. Methylglyoxal synthase, EC 4.2.3.3
   Dihydroxyacetone phosphate => Methylglyoxal + Phosphate  (cytosol)
   Genes: none (spontaneous)

2. Aldose reductase (methylglyoxal), EC 1.1.1.-
   H+ + Methylglyoxal + NADPH => Acetol cytosol + NADP+  (cytosol)
   Genes: NP_bin_45_GM000149 or NP_bin_45_GM000522 or NP_bin_45_GM001139 or NP_bin_45_GM002136

3. D-Lactaldehyde:NAD+ 1-oxidoreductase, EC 1.1.1.78, 1.1.1.79
   H+ + Methylglyoxal + NADH => D-Lactaldehyde + NAD+  (cytosol)
   Genes: NP_bin_45_GM000149

4. Lacaldehyde reductase (R-propane-1,2-diol forming), EC 1.1.1.77
   H+ + D-Lactaldehyde + NADH <=> (R)-Propane-1,2-diol + NAD+  (cytosol)
   Genes: NP_bin_45_GM000149